Prevotella_bivia_DNF00320_RAST_fbamodel_SEED_model (opencobra/COBRA.papers): Purine metabolism
Organism: Prevotella bivia DNF00320
51 reactions and 38 genes.
The model file names no subsystems; reactions are grouped by the subsystem or pathway that their identifiers have in BiGG, VMH, KEGG or MetaCyc, so a group may be only a fragment of its pathway.

1. guanosine 3 5 bisdiphosphate 3 diphosphohydrolase, EC 3.1.7.2
   H2O + Guanosine 3',5'-bis(diphosphate) => PPi + GDP  (cytosol_0)
   Genes: Prevotella_bivia_DNF00320.RAST.CDS.634

2. ATP:AMP phosphotransferase, EC 2.7.4.3
   ATP + AMP + H+ <=> 2 ADP  (cytosol_0)
   Genes: Prevotella_bivia_DNF00320.RAST.CDS.602

3. 1-(5-Phospho-D-ribosyl)-5-amino-4-imidazolecarboxylate carboxy-lyase, EC 4.1.1.21
   H+ + 5'-Phosphoribosyl-4-carboxy-5-aminoimidazole => CO2 + AIR  (cytosol_0)
   Genes: Prevotella_bivia_DNF00320.RAST.CDS.119 or Prevotella_bivia_DNF00320.RAST.CDS.119

4. 2 Deoxyguanosine 5 triphosphate oxydized thioredoxin 2 oxidoreductase, EC 1.17.4.2
   GTP + trdrd => H2O + dGTP + trdox  (cytosol_0)
   Genes: Prevotella_bivia_DNF00320.RAST.CDS.1289

5. dGTP triphosphohydrolase, EC 3.1.5.1
   H2O + dGTP <=> Deoxyguanosine + Triphosphate  (cytosol_0)
   Genes: Prevotella_bivia_DNF00320.RAST.CDS.344 or Prevotella_bivia_DNF00320.RAST.CDS.1209

6. ATP:deoxyguanosine 5'-phosphotransferase, EC 2.7.1.113
   ATP + Deoxyguanosine => ADP + H+ + dGMP  (cytosol_0)
   Genes: (Prevotella_bivia_DNF00320.RAST.CDS.2012 or Prevotella_bivia_DNF00320.RAST.CDS.2013) and (Prevotella_bivia_DNF00320.RAST.CDS.2013 or Prevotella_bivia_DNF00320.RAST.CDS.2012)

7. 2'-Deoxyguanosine 5'-monophosphate phosphohydrolase, EC 3.1.3.5
   H2O + dGMP => Phosphate + Deoxyguanosine  (cytosol_0)
   Genes: (Prevotella_bivia_DNF00320.RAST.CDS.1939 or Prevotella_bivia_DNF00320.RAST.CDS.611 or Prevotella_bivia_DNF00320.RAST.CDS.612) or Prevotella_bivia_DNF00320.RAST.CDS.638

8. Deoxyguanosine:orthophosphate ribosyltransferase, EC 2.4.2.1, 2.4.2.4
   Phosphate + Deoxyguanosine <=> Guanine + deoxyribose-1-phosphate  (cytosol_0)
   Genes: Prevotella_bivia_DNF00320.RAST.CDS.1913 or Prevotella_bivia_DNF00320.RAST.CDS.330

9. guanosine phosphate alpha D ribosyltransferase, EC 2.4.2.1, 2.4.2.15
   Phosphate + Guanosine <=> Guanine + Ribose 1-phosphate  (cytosol_0)
   Genes: Prevotella_bivia_DNF00320.RAST.CDS.1913 or Prevotella_bivia_DNF00320.RAST.CDS.330

10. GMP diphosphate 5 phospho alpha D ribosyltransferase, EC 2.4.2.22, 2.4.2.7, 2.4.2.8
   PRPP + Guanine => PPi + H+ + GMP  (cytosol_0)
   Genes: Prevotella_bivia_DNF00320.RAST.CDS.601

11. Guanosine 5'-monophosphate phosphohydrolase, EC 3.1.3.5
   H2O + GMP => Phosphate + Guanosine  (cytosol_0)
   Genes: (Prevotella_bivia_DNF00320.RAST.CDS.612 or Prevotella_bivia_DNF00320.RAST.CDS.611 or Prevotella_bivia_DNF00320.RAST.CDS.1939) or Prevotella_bivia_DNF00320.RAST.CDS.638

12. ATP GMP phosphotransferase, EC 2.7.4.8
   ATP + H+ + GMP <=> ADP + GDP  (cytosol_0)
   Genes: Prevotella_bivia_DNF00320.RAST.CDS.262

13. inosine phosphate alpha D ribosyltransferase, EC 2.4.2.1, 2.4.2.15
   Phosphate + Inosine <=> HYXN + Ribose 1-phosphate  (cytosol_0)
   Genes: Prevotella_bivia_DNF00320.RAST.CDS.330 or Prevotella_bivia_DNF00320.RAST.CDS.1913

14. IMP diphosphate phospho D ribosyltransferase, EC 2.4.2.8
   PRPP + HYXN => PPi + H+ + IMP  (cytosol_0)
   Genes: Prevotella_bivia_DNF00320.RAST.CDS.601

15. IMP:L-aspartate ligase (GDP-forming), EC 6.3.4.4
   GTP + L-Aspartate + IMP => Phosphate + GDP + 2 H+ + Adenylosuccinate  (cytosol_0)
   Genes: Prevotella_bivia_DNF00320.RAST.CDS.1455

16. N6 1 2 dicarboxyethylAMP AMP lyase fumarate forming, EC 4.3.2.2
   Adenylosuccinate <=> AMP + Fumarate  (cytosol_0)
   Genes: Prevotella_bivia_DNF00320.RAST.CDS.1734

17. 1 5 Phosphoribosyl 5 amino 4 N succinocarboxamide imidazole AMP lyase, EC 4.3.2.2
   SAICAR <=> H+ + Fumarate + AICAR  (cytosol_0)
   Genes: Prevotella_bivia_DNF00320.RAST.CDS.1734

18. 10 Formyltetrahydrofolate 5 phosphoribosyl 5 amino 4 imidazolecarboxamide formyltransferase, EC 2.1.2.3
   10-Formyltetrahydrofolate + AICAR <=> Tetrahydrofolate + FAICAR  (cytosol_0)
   Genes: (Prevotella_bivia_DNF00320.RAST.CDS.1055 or Prevotella_bivia_DNF00320.RAST.CDS.607) and (Prevotella_bivia_DNF00320.RAST.CDS.607 or Prevotella_bivia_DNF00320.RAST.CDS.1055)

19. IMP 1,2-hydrolase (decyclizing), EC 2.1.2.3, 3.5.4.10
   H2O + IMP <=> FAICAR  (cytosol_0)
   Genes: (Prevotella_bivia_DNF00320.RAST.CDS.607 or Prevotella_bivia_DNF00320.RAST.CDS.1055) and (Prevotella_bivia_DNF00320.RAST.CDS.607 or Prevotella_bivia_DNF00320.RAST.CDS.1055)

20. Inosine 5'-monophosphate phosphohydrolase, EC 3.1.3.5, 3.1.3.99
   H2O + IMP => Phosphate + Inosine  (cytosol_0)
   Genes: (Prevotella_bivia_DNF00320.RAST.CDS.611 or Prevotella_bivia_DNF00320.RAST.CDS.1939 or Prevotella_bivia_DNF00320.RAST.CDS.612) or Prevotella_bivia_DNF00320.RAST.CDS.638

21. IMP:NAD+ oxidoreductase, EC 1.1.1.205
   H2O + NAD + IMP <=> NADH + H+ + XMP  (cytosol_0)
   Genes: Prevotella_bivia_DNF00320.RAST.CDS.1144

22. Xanthosine-5'-phosphate:L-glutamine amido-ligase (AMP-forming), EC 6.3.5.2
   H2O + ATP + L-Glutamine + XMP => PPi + AMP + L-Glutamate + 3 H+ + GMP  (cytosol_0)
   Genes: Prevotella_bivia_DNF00320.RAST.CDS.1311 or Prevotella_bivia_DNF00320.RAST.CDS.1405

23. Xanthosine 5'-phosphate phosphohydrolase, EC 3.1.3.5
   H2O + XMP => Phosphate + Xanthosine  (cytosol_0)
   Genes: (Prevotella_bivia_DNF00320.RAST.CDS.612 or Prevotella_bivia_DNF00320.RAST.CDS.1939 or Prevotella_bivia_DNF00320.RAST.CDS.611) or Prevotella_bivia_DNF00320.RAST.CDS.638

24. Xanthosine:orthophosphate ribosyltransferase, EC 2.4.2.-, 2.4.2.1
   Phosphate + Xanthosine <=> XAN + Ribose 1-phosphate  (cytosol_0)
   Genes: Prevotella_bivia_DNF00320.RAST.CDS.330 or Prevotella_bivia_DNF00320.RAST.CDS.1913

25. XMP:pyrophosphate phosphoribosyltransferase, EC 2.4.2.22, 2.4.2.8
   PRPP + XAN => PPi + H+ + XMP  (cytosol_0)
   Genes: Prevotella_bivia_DNF00320.RAST.CDS.601 or Prevotella_bivia_DNF00320.RAST.CDS.1881

26. Adenosine phosphate alpha D ribosyltransferase, EC 2.4.2.1
   Phosphate + Adenosine <=> Adenine + Ribose 1-phosphate  (cytosol_0)
   Genes: Prevotella_bivia_DNF00320.RAST.CDS.330 or Prevotella_bivia_DNF00320.RAST.CDS.1913

27. AMP diphosphate phospho D ribosyltransferase, EC 2.4.2.7, 2.4.2.8
   PRPP + Adenine => PPi + AMP + H+  (cytosol_0)
   Genes: Prevotella_bivia_DNF00320.RAST.CDS.77

28. Deoxyadenosine:orthophosphate ribosyltransferase, EC 2.4.2.1
   Phosphate + Deoxyadenosine <=> Adenine + deoxyribose-1-phosphate  (cytosol_0)
   Genes: Prevotella_bivia_DNF00320.RAST.CDS.330 or Prevotella_bivia_DNF00320.RAST.CDS.1913

29. Deoxyinosine:orthophosphate ribosyltransferase, EC 2.4.2.1, 2.4.2.4
   Phosphate + Deoxyinosine <=> HYXN + deoxyribose-1-phosphate  (cytosol_0)
   Genes: Prevotella_bivia_DNF00320.RAST.CDS.330 or Prevotella_bivia_DNF00320.RAST.CDS.1913

30. ATP:(d)GMP phosphotransferase, EC 2.7.4.12, 2.7.4.8
   ATP + H+ + dGMP <=> ADP + dGDP  (cytosol_0)
   Genes: Prevotella_bivia_DNF00320.RAST.CDS.262

31. rxn04457
   5-Hydroxy-2-oxo-4-ureido-2,5-dihydro-1H-imidazole-5-carboxylate => CO2 + (R)-Allantoin  (cytosol_0)
   Genes: unknown gene

32. 5 phosphoribosylamine diphosphate phospho alpha D ribosyltransferase glutamate amidating, EC 2.4.2.14
   H2O + L-Glutamine + PRPP => PPi + L-Glutamate + H+ + 5-Phosphoribosylamine  (cytosol_0)
   Genes: Prevotella_bivia_DNF00320.RAST.CDS.309

33. 5-Phospho-D-ribosylamine:glycine ligase (ADP-forming), EC 6.3.4.13
   ATP + Glycine + 5-Phosphoribosylamine => ADP + Phosphate + H+ + GAR  (cytosol_0)
   Genes: Prevotella_bivia_DNF00320.RAST.CDS.1992

34. Adenosine 5'-monophosphate phosphohydrolase, EC 3.1.3.5
   H2O + AMP => Phosphate + Adenosine  (cytosol_0)
   Genes: (Prevotella_bivia_DNF00320.RAST.CDS.612 or Prevotella_bivia_DNF00320.RAST.CDS.1939 or Prevotella_bivia_DNF00320.RAST.CDS.611) or Prevotella_bivia_DNF00320.RAST.CDS.638

35. 1 5 Phosphoribosyl 5 amino 4 carboxyimidazole L aspartate ligase ADP forming, EC 6.3.2.6
   ATP + L-Aspartate + 5'-Phosphoribosyl-4-carboxy-5-aminoimidazole => ADP + Phosphate + H+ + SAICAR  (cytosol_0)
   Genes: Prevotella_bivia_DNF00320.RAST.CDS.338

36. 2 Deoxyadenosine 5 diphosphate oxidized thioredoxin 2 oxidoreductase, EC 1.17.4.1
   ADP + trdrd => H2O + dADP + trdox  (cytosol_0)
   Genes: Prevotella_bivia_DNF00320.RAST.CDS.1180 or Prevotella_bivia_DNF00320.RAST.CDS.1181

37. ATP dAMP phosphotransferase, EC 2.7.4.11, 2.7.4.3
   ATP + H+ + dAMP <=> ADP + dADP  (cytosol_0)
   Genes: Prevotella_bivia_DNF00320.RAST.CDS.602

38. dATP pyruvate 2 O phosphotransferase, EC 2.7.1.40
   Pyruvate + dATP <=> Phosphoenolpyruvate + H+ + dADP  (cytosol_0)
   Genes: Prevotella_bivia_DNF00320.RAST.CDS.1407

39. ATP GTP 3 diphosphotransferase, EC 2.7.6.5
   ATP + GTP => AMP + 2 H+ + Guanosine 5'-triphosphate,3'-diphosphate  (cytosol_0)
   Genes: Prevotella_bivia_DNF00320.RAST.CDS.1224 or Prevotella_bivia_DNF00320.RAST.CDS.634

40. 2',3'-Cyclic AMP 3'-nucleotidohydrolase, EC 3.1.4.16
   H2O + 2',3'-Cyclic AMP => H+ + 3'-AMP  (cytosol_0)
   Genes: Prevotella_bivia_DNF00320.RAST.CDS.1939

41. 2',3'-Cyclic GMP 3'-nucleotidohydrolase, EC 3.1.4.16
   H2O + 2',3'-Cyclic GMP => H+ + Gp  (cytosol_0)
   Genes: Prevotella_bivia_DNF00320.RAST.CDS.1939

42. GTP phosphohydrolase (vesicle-releasing), EC 3.6.1.15, 3.6.1.5, 3.6.5.1
   H2O + GTP => Phosphate + GDP + H+  (cytosol_0)
   Genes: Prevotella_bivia_DNF00320.RAST.CDS.665

43. 5 Phosphoribosylformylglycinamide L glutamine amido ligase ADP forming, EC 6.3.5.3
   H2O + ATP + L-Glutamine + N-Formyl-GAR => ADP + Phosphate + L-Glutamate + H+ + 5'-Phosphoribosylformylglycinamidine  (cytosol_0)
   Genes: Prevotella_bivia_DNF00320.RAST.CDS.272 and Prevotella_bivia_DNF00320.RAST.CDS.272

44. 2 Formamido N1 5 phosphoribosylacetamidine cyclo ligase ADP forming, EC 6.3.3.1
   ATP + 5'-Phosphoribosylformylglycinamidine => ADP + Phosphate + H+ + AIR  (cytosol_0)
   Genes: Prevotella_bivia_DNF00320.RAST.CDS.341

45. GTP diphosphohydrolase diphosphate forming, EC 3.6.1.19, 3.6.1.8
   H2O + GTP => PPi + 2 H+ + GMP  (cytosol_0)
   Genes: Prevotella_bivia_DNF00320.RAST.CDS.1103

46. 2 Deoxyguanosine 5 diphosphate oxidized thioredoxin 2 oxidoreductase, EC 1.17.4.1
   GDP + trdrd => H2O + dGDP + trdox  (cytosol_0)
   Genes: Prevotella_bivia_DNF00320.RAST.CDS.1180 or Prevotella_bivia_DNF00320.RAST.CDS.1181 or (Prevotella_bivia_DNF00320.RAST.CDS.1873 or Prevotella_bivia_DNF00320.RAST.CDS.1977)

47. ATP diphosphohydrolase diphosphate forming, EC 3.6.1.8
   H2O + ATP => PPi + AMP + 2 H+  (cytosol_0)
   Genes: Prevotella_bivia_DNF00320.RAST.CDS.1103

48. 2 Deoxyadenosine 5 triphosphate oxydized thioredoxin 2 oxidoreductase, EC 1.17.4.2
   ATP + trdrd => H2O + dATP + trdox  (cytosol_0)
   Genes: Prevotella_bivia_DNF00320.RAST.CDS.1289

49. ATP GDP phosphotransferase, EC 2.7.4.6
   GDP + ATP => ADP + GTP  (cytosol_0)
   Genes: unknown gene

50. ATP:deoxyadenosine 5'-phosphotransferase, EC 2.7.1.76
   ATP + Deoxyadenosine => ADP + H+ + dAMP  (cytosol_0)
   Genes: (Prevotella_bivia_DNF00320.RAST.CDS.2013 or Prevotella_bivia_DNF00320.RAST.CDS.2012) and (Prevotella_bivia_DNF00320.RAST.CDS.2012 or Prevotella_bivia_DNF00320.RAST.CDS.2013)

51. 2'-Deoxyadenosine 5'-monophosphate phosphohydrolase, EC 3.1.3.5
   H2O + dAMP => Phosphate + Deoxyadenosine  (cytosol_0)
   Genes: (Prevotella_bivia_DNF00320.RAST.CDS.612 or Prevotella_bivia_DNF00320.RAST.CDS.611 or Prevotella_bivia_DNF00320.RAST.CDS.1939) or Prevotella_bivia_DNF00320.RAST.CDS.638

Genes: Prevotella_bivia_DNF00320.RAST.CDS.601, Prevotella_bivia_DNF00320.RAST.CDS.330, Prevotella_bivia_DNF00320.RAST.CDS.1913, Prevotella_bivia_DNF00320.RAST.CDS.1734, Prevotella_bivia_DNF00320.RAST.CDS.634, Prevotella_bivia_DNF00320.RAST.CDS.602, Prevotella_bivia_DNF00320.RAST.CDS.612, Prevotella_bivia_DNF00320.RAST.CDS.611, Prevotella_bivia_DNF00320.RAST.CDS.1939, Prevotella_bivia_DNF00320.RAST.CDS.638, Prevotella_bivia_DNF00320.RAST.CDS.119, Prevotella_bivia_DNF00320.RAST.CDS.1311, Prevotella_bivia_DNF00320.RAST.CDS.1405, Prevotella_bivia_DNF00320.RAST.CDS.1289, Prevotella_bivia_DNF00320.RAST.CDS.2012, Prevotella_bivia_DNF00320.RAST.CDS.2013, Prevotella_bivia_DNF00320.RAST.CDS.77, Prevotella_bivia_DNF00320.RAST.CDS.309, Prevotella_bivia_DNF00320.RAST.CDS.1455, Prevotella_bivia_DNF00320.RAST.CDS.344, Prevotella_bivia_DNF00320.RAST.CDS.1209, Prevotella_bivia_DNF00320.RAST.CDS.262, Prevotella_bivia_DNF00320.RAST.CDS.338, Prevotella_bivia_DNF00320.RAST.CDS.1881, Prevotella_bivia_DNF00320.RAST.CDS.607, Prevotella_bivia_DNF00320.RAST.CDS.1055, Prevotella_bivia_DNF00320.RAST.CDS.1992, Prevotella_bivia_DNF00320.RAST.CDS.1180, Prevotella_bivia_DNF00320.RAST.CDS.1181, Prevotella_bivia_DNF00320.RAST.CDS.1224, Prevotella_bivia_DNF00320.RAST.CDS.341, Prevotella_bivia_DNF00320.RAST.CDS.1144, Prevotella_bivia_DNF00320.RAST.CDS.665, Prevotella_bivia_DNF00320.RAST.CDS.272, Prevotella_bivia_DNF00320.RAST.CDS.1103, Prevotella_bivia_DNF00320.RAST.CDS.1873, Prevotella_bivia_DNF00320.RAST.CDS.1977, Prevotella_bivia_DNF00320.RAST.CDS.1407